KBase model GCF_000196455.1: Galactose metabolism
Organism: Acetoanaerobium sticklandii
3 reactions and 4 genes.
The model file names no subsystems; reactions are grouped by the subsystem or pathway that their identifiers have in BiGG, VMH, KEGG or MetaCyc, so a group may be only a fragment of its pathway.

reaction | equation | compartment | EC | gene rule | PMID
rxn02314_c0: ATP:D-tagatose-6-phosphate 1-phosphotransferase | ATP + D-Tagatose 6-phosphate <-> ADP + H+ + D-Tagatose 1,6-biphosphate | cytosol | 2.7.1.11, 2.7.1.144, 2.7.1.56 | CLOST_RS08355 | -
rxn00214_c0: UDPglucose 4-epimerase | UDP-glucose <-> UDP-galactose | cytosol | 5.1.3.2 | CLOST_RS11760 and CLOST_RS01950 | -
rxn00355_c0: UTP:alpha-D-galactose-1-phosphate uridylyltransferase | UTP + D-Galactose 1-phosphate <-> PPi + UDP-galactose | cytosol | 2.7.7.10 | CLOST_RS03155 | -

Genes: CLOST_RS08355, CLOST_RS11760, CLOST_RS01950, CLOST_RS03155